A KEGG organism pathway
Organism: Streptomyces qinzhouensis (Prokaryotes > Bacteria > Actinomycetota > Streptomyces) (part 1 of 9)
The steps and any description are KEGG's general ones. This genome's genes are matched to them by orthology.

[Reaction sequence 1 (genes listed for only part of it)]
1) Palmitoyl-CoA <=> trans-Hexadec-2-enoyl-CoA. Palmitoyl-CoA + FAD <=> trans-Hexadec-2-enoyl-CoA + FADH2 (R01279, EC 1.3.8.7, 1.3.8.8). Catalysed by acyl-CoA dehydrogenase: FQU76_05220, FQU76_11660, FQU76_26290, FQU76_26315, FQU76_30035; long-chain-acyl-CoA dehydrogenase: FQU76_10255.
2) trans-Hexadec-2-enoyl-CoA <=> (S)-3-Hydroxyhexadecanoyl-CoA. (S)-3-Hydroxyhexadecanoyl-CoA <=> trans-Hexadec-2-enoyl-CoA + H2O (R04738, EC 4.2.1.17). Catalysed by enoyl-CoA hydratase: FQU76_24270; 3-hydroxyacyl-CoA dehydrogenase / enoyl-CoA hydratase / 3-hydroxybutyryl-CoA epimerase: FQU76_29155.
3) (S)-3-Hydroxyhexadecanoyl-CoA <=> 3-Oxopalmitoyl-CoA. (S)-3-Hydroxyhexadecanoyl-CoA + NAD+ <=> 3-Oxopalmitoyl-CoA + NADH + H+ (R04737, EC 1.1.1.35). Catalysed by 3-hydroxyacyl-CoA dehydrogenase / enoyl-CoA hydratase / 3-hydroxybutyryl-CoA epimerase: FQU76_29155.
4) 3-Oxopalmitoyl-CoA <=> Tetradecanoyl-CoA + Acetyl-CoA. Tetradecanoyl-CoA + Acetyl-CoA <=> CoA + 3-Oxopalmitoyl-CoA (R03991, EC 2.3.1.16). Catalysed by acetyl-CoA acyltransferase: FQU76_06695, FQU76_08310, FQU76_08420, FQU76_26285, FQU76_26300, FQU76_26975.
5) Tetradecanoyl-CoA <=> trans-Tetradec-2-enoyl-CoA. Tetradecanoyl-CoA + FAD <=> trans-Tetradec-2-enoyl-CoA + FADH2 (R03990, EC 1.3.8.7, 1.3.8.8). Catalysed by acyl-CoA dehydrogenase: FQU76_05220, FQU76_11660, FQU76_26290, FQU76_26315, FQU76_30035; long-chain-acyl-CoA dehydrogenase: FQU76_10255.
6) trans-Tetradec-2-enoyl-CoA <=> (S)-3-Hydroxytetradecanoyl-CoA. (S)-3-Hydroxytetradecanoyl-CoA <=> trans-Tetradec-2-enoyl-CoA + H2O (R04740, EC 4.2.1.17). Catalysed by enoyl-CoA hydratase: FQU76_24270; 3-hydroxyacyl-CoA dehydrogenase / enoyl-CoA hydratase / 3-hydroxybutyryl-CoA epimerase: FQU76_29155.
7) (S)-3-Hydroxytetradecanoyl-CoA <=> 3-Oxotetradecanoyl-CoA. (S)-3-Hydroxytetradecanoyl-CoA + NAD+ <=> 3-Oxotetradecanoyl-CoA + NADH (R04739, EC 1.1.1.35). Catalysed by 3-hydroxyacyl-CoA dehydrogenase / enoyl-CoA hydratase / 3-hydroxybutyryl-CoA epimerase: FQU76_29155.
8) 3-Oxotetradecanoyl-CoA <=> Lauroyl-CoA + Acetyl-CoA. Lauroyl-CoA + Acetyl-CoA <=> CoA + 3-Oxotetradecanoyl-CoA (R03858, EC 2.3.1.16). Catalysed by acetyl-CoA acyltransferase: FQU76_06695, FQU76_08310, FQU76_08420, FQU76_26285, FQU76_26300, FQU76_26975.
9) Lauroyl-CoA <=> 2-trans-Dodecenoyl-CoA. Lauroyl-CoA + FAD <=> 2-trans-Dodecenoyl-CoA + FADH2 (R03857, EC 1.3.8.7, 1.3.8.8). Catalysed by acyl-CoA dehydrogenase: FQU76_05220, FQU76_11660, FQU76_26290, FQU76_26315, FQU76_30035; long-chain-acyl-CoA dehydrogenase: FQU76_10255.
10) 2-trans-Dodecenoyl-CoA <=> (S)-3-Hydroxydodecanoyl-CoA. (S)-3-Hydroxydodecanoyl-CoA <=> 2-trans-Dodecenoyl-CoA + H2O (R04170, EC 4.2.1.17). Catalysed by enoyl-CoA hydratase: FQU76_24270; 3-hydroxyacyl-CoA dehydrogenase / enoyl-CoA hydratase / 3-hydroxybutyryl-CoA epimerase: FQU76_29155.
11) (S)-3-Hydroxydodecanoyl-CoA <=> 3-Oxododecanoyl-CoA. (S)-3-Hydroxydodecanoyl-CoA + NAD+ <=> 3-Oxododecanoyl-CoA + NADH + H+ (R04741, EC 1.1.1.35). Catalysed by 3-hydroxyacyl-CoA dehydrogenase / enoyl-CoA hydratase / 3-hydroxybutyryl-CoA epimerase: FQU76_29155.
12) 3-Oxododecanoyl-CoA <=> Decanoyl-CoA + Acetyl-CoA. Decanoyl-CoA + Acetyl-CoA <=> CoA + 3-Oxododecanoyl-CoA (R04742, EC 2.3.1.16). Catalysed by acetyl-CoA acyltransferase: FQU76_06695, FQU76_08310, FQU76_08420, FQU76_26285, FQU76_26300, FQU76_26975.
13) Decanoyl-CoA <=> trans-Dec-2-enoyl-CoA. Decanoyl-CoA + FAD <=> trans-Dec-2-enoyl-CoA + FADH2 (R04754, EC 1.3.8.7, 1.3.8.8). Catalysed by acyl-CoA dehydrogenase: FQU76_05220, FQU76_11660, FQU76_26290, FQU76_26315, FQU76_30035; long-chain-acyl-CoA dehydrogenase: FQU76_10255.
14) trans-Dec-2-enoyl-CoA <=> (S)-Hydroxydecanoyl-CoA. (S)-Hydroxydecanoyl-CoA <=> trans-Dec-2-enoyl-CoA + H2O (R04744, EC 4.2.1.17). Catalysed by enoyl-CoA hydratase: FQU76_24270; 3-hydroxyacyl-CoA dehydrogenase / enoyl-CoA hydratase / 3-hydroxybutyryl-CoA epimerase: FQU76_29155.
15) (S)-Hydroxydecanoyl-CoA <=> 3-Oxodecanoyl-CoA. Reaction R04743. No gene is listed for this step.
16) 3-Oxodecanoyl-CoA <=> Octanoyl-CoA + Acetyl-CoA. Octanoyl-CoA + Acetyl-CoA <=> CoA + 3-Oxodecanoyl-CoA (R03778, EC 2.3.1.16). Catalysed by acetyl-CoA acyltransferase: FQU76_06695, FQU76_08310, FQU76_08420, FQU76_26285, FQU76_26300, FQU76_26975.
17) Octanoyl-CoA <=> trans-Oct-2-enoyl-CoA. Octanoyl-CoA + FAD <=> trans-Oct-2-enoyl-CoA + FADH2 (R03777, EC 1.3.8.7, 1.3.8.8). Catalysed by acyl-CoA dehydrogenase: FQU76_05220, FQU76_11660, FQU76_26290, FQU76_26315, FQU76_30035; long-chain-acyl-CoA dehydrogenase: FQU76_10255.
18) trans-Oct-2-enoyl-CoA <=> (S)-3-Hydroxyoctanoyl-CoA. (S)-3-Hydroxyoctanoyl-CoA <=> trans-Oct-2-enoyl-CoA + H2O (R04746, EC 4.2.1.17). Catalysed by enoyl-CoA hydratase: FQU76_24270; 3-hydroxyacyl-CoA dehydrogenase / enoyl-CoA hydratase / 3-hydroxybutyryl-CoA epimerase: FQU76_29155.
19) (S)-3-Hydroxyoctanoyl-CoA <=> 3-Oxooctanoyl-CoA. (S)-3-Hydroxyoctanoyl-CoA + NAD+ <=> 3-Oxooctanoyl-CoA + NADH + H+ (R04745, EC 1.1.1.35). Catalysed by 3-hydroxyacyl-CoA dehydrogenase / enoyl-CoA hydratase / 3-hydroxybutyryl-CoA epimerase: FQU76_29155.
20) 3-Oxooctanoyl-CoA <=> Hexanoyl-CoA + Acetyl-CoA. Hexanoyl-CoA + Acetyl-CoA <=> CoA + 3-Oxooctanoyl-CoA (R04747, EC 2.3.1.16). Catalysed by acetyl-CoA acyltransferase: FQU76_06695, FQU76_08310, FQU76_08420, FQU76_26285, FQU76_26300, FQU76_26975.
21) Hexanoyl-CoA <=> trans-Hex-2-enoyl-CoA. Hexanoyl-CoA + FAD <=> trans-Hex-2-enoyl-CoA + FADH2 (R04751, EC 1.3.8.7, 1.3.8.8). Catalysed by acyl-CoA dehydrogenase: FQU76_05220, FQU76_11660, FQU76_26290, FQU76_26315, FQU76_30035; long-chain-acyl-CoA dehydrogenase: FQU76_10255.
22) trans-Hex-2-enoyl-CoA <=> (S)-Hydroxyhexanoyl-CoA. (S)-Hydroxyhexanoyl-CoA <=> trans-Hex-2-enoyl-CoA + H2O (R04749, EC 4.2.1.17). Catalysed by enoyl-CoA hydratase: FQU76_24270; 3-hydroxyacyl-CoA dehydrogenase / enoyl-CoA hydratase / 3-hydroxybutyryl-CoA epimerase: FQU76_29155.
23) (S)-Hydroxyhexanoyl-CoA <=> 3-Oxohexanoyl-CoA. (S)-Hydroxyhexanoyl-CoA + NAD+ <=> 3-Oxohexanoyl-CoA + NADH + H+ (R04748, EC 1.1.1.35). Catalysed by 3-hydroxyacyl-CoA dehydrogenase / enoyl-CoA hydratase / 3-hydroxybutyryl-CoA epimerase: FQU76_29155.
24) 3-Oxohexanoyl-CoA <=> Butanoyl-CoA + Acetyl-CoA. Acetyl-CoA + Butanoyl-CoA <=> CoA + 3-Oxohexanoyl-CoA (R01177, EC 2.3.1.16, 2.3.1.9). Catalysed by acetyl-CoA C-acetyltransferase: FQU76_00850, FQU76_12030, FQU76_23950, FQU76_29150; acetyl-CoA acyltransferase: FQU76_06695, FQU76_08310, FQU76_08420, FQU76_26285, FQU76_26300, FQU76_26975.
25) Butanoyl-CoA <=> Crotonoyl-CoA. Butanoyl-CoA + FAD <=> FADH2 + Crotonoyl-CoA (R01175, EC 1.3.8.7). Catalysed by acyl-CoA dehydrogenase: FQU76_05220, FQU76_11660, FQU76_26290, FQU76_26315, FQU76_30035.
26) Crotonoyl-CoA <=> (S)-3-Hydroxybutanoyl-CoA. (S)-3-Hydroxybutanoyl-CoA <=> Crotonoyl-CoA + H2O (R03026, EC 4.2.1.17). Catalysed by enoyl-CoA hydratase: FQU76_24270; 3-hydroxyacyl-CoA dehydrogenase / enoyl-CoA hydratase / 3-hydroxybutyryl-CoA epimerase: FQU76_29155.
27) (S)-3-Hydroxybutanoyl-CoA <=> Acetoacetyl-CoA. (S)-3-Hydroxybutanoyl-CoA + NAD+ <=> Acetoacetyl-CoA + NADH + H+ (R01975, EC 1.1.1.35). Catalysed by 3-hydroxyacyl-CoA dehydrogenase / enoyl-CoA hydratase / 3-hydroxybutyryl-CoA epimerase: FQU76_29155.
28) Acetoacetyl-CoA <=> Acetyl-CoA. 2 Acetyl-CoA <=> CoA + Acetoacetyl-CoA (R00238, EC 2.3.1.16, 2.3.1.9). Catalysed by acetyl-CoA C-acetyltransferase: FQU76_00850, FQU76_12030, FQU76_23950, FQU76_29150; acetyl-CoA acyltransferase: FQU76_06695, FQU76_08310, FQU76_08420, FQU76_26285, FQU76_26300, FQU76_26975.

[Reaction sequence 2]
1) Acetyl-CoA + Oxaloacetate <=> Citrate. Citrate + CoA <=> Acetyl-CoA + H2O + Oxaloacetate (R00351, EC 2.3.3.1, 2.3.3.5). Catalysed by citrate synthase: FQU76_10150, FQU76_13720; 2-methylcitrate synthase: FQU76_30875.
2) Citrate <=> Isocitrate. Citrate <=> cis-Aconitate + H2O (R01325, EC 4.2.1.3). Catalysed by aconitate hydratase A / 2-methylisocitrate dehydratase: acnA (FQU76_26910). Then: Isocitrate <=> cis-Aconitate + H2O (R01900, EC 4.2.1.3). Catalysed by aconitate hydratase A / 2-methylisocitrate dehydratase: acnA. Alternatively: Citrate <=> Isocitrate (R01324, EC 4.2.1.3). Catalysed by aconitate hydratase A / 2-methylisocitrate dehydratase: acnA.
3) Isocitrate <=> 2-Oxoglutarate. Isocitrate + NADP+ <=> Oxalosuccinate + NADPH + H+ (R01899, EC 1.1.1.42). Catalysed by isocitrate dehydrogenase: FQU76_02300. Then: Oxalosuccinate <=> 2-Oxoglutarate + CO2 (R00268, EC 1.1.1.42). Catalysed by isocitrate dehydrogenase: FQU76_02300. Alternatively: Isocitrate + NADP+ <=> 2-Oxoglutarate + CO2 + NADPH + H+ (R00267, EC 1.1.1.42). Catalysed by isocitrate dehydrogenase: FQU76_02300.
4) 2-Oxoglutarate + Enzyme N6-(lipoyl)lysine => [Dihydrolipoyllysine-residue succinyltransferase] S-succinyldihydrolipoyllysine. 2-Oxoglutarate + Thiamin diphosphate <=> 3-Carboxy-1-hydroxypropyl-ThPP + CO2 (R00621, EC 1.2.4.2). Catalysed by multifunctional 2-oxoglutarate metabolism enzyme: FQU76_23455. Then: 3-Carboxy-1-hydroxypropyl-ThPP + Enzyme N6-(lipoyl)lysine <=> [Dihydrolipoyllysine-residue succinyltransferase] S-succinyldihydrolipoyllysine + Thiamin diphosphate (R03316, EC 1.2.4.2). Catalysed by multifunctional 2-oxoglutarate metabolism enzyme: FQU76_23455. Alternatively: 2-Oxoglutarate + Enzyme N6-(lipoyl)lysine <=> [Dihydrolipoyllysine-residue succinyltransferase] S-succinyldihydrolipoyllysine + CO2 (R01700, EC 1.2.4.2). Catalysed by multifunctional 2-oxoglutarate metabolism enzyme: FQU76_23455.
5) [Dihydrolipoyllysine-residue succinyltransferase] S-succinyldihydrolipoyllysine => Succinyl-CoA + Enzyme N6-(dihydrolipoyl)lysine. Succinyl-CoA + Enzyme N6-(dihydrolipoyl)lysine <=> CoA + [Dihydrolipoyllysine-residue succinyltransferase] S-succinyldihydrolipoyllysine (R02570, EC 2.3.1.61). Catalysed by multifunctional 2-oxoglutarate metabolism enzyme: FQU76_23455.
6) Enzyme N6-(dihydrolipoyl)lysine <=> Enzyme N6-(lipoyl)lysine. Enzyme N6-(dihydrolipoyl)lysine + NAD+ <=> Enzyme N6-(lipoyl)lysine + NADH + H+ (R07618, EC 1.8.1.4). Catalysed by dihydrolipoyl dehydrogenase: lpdA (FQU76_07510).
  Alternative to steps 4-5: 2-Oxoglutarate <=> Succinyl-CoA. 2 Reduced ferredoxin + Succinyl-CoA + CO2 + 2 H+ <=> 2 Oxidized ferredoxin + 2-Oxoglutarate + CoA (R01197, EC 1.2.7.11, 1.2.7.3). Catalysed by 2-oxoglutarate/2-oxoacid ferredoxin oxidoreductase subunit alpha: FQU76_20340; 2-oxoglutarate/2-oxoacid ferredoxin oxidoreductase subunit beta: FQU76_20335.
7) Succinyl-CoA <=> Succinate. ATP + Succinate + CoA <=> ADP + Orthophosphate + Succinyl-CoA (R00405, EC 6.2.1.5). Catalysed by succinyl-CoA synthetase alpha subunit: sucD (FQU76_21215); succinyl-CoA synthetase beta subunit: sucC (FQU76_21210).
8) Succinate <=> Fumarate. Quinone + Succinate <=> Hydroquinone + Fumarate (R02164, EC 1.3.5.1). Catalysed by succinate dehydrogenase flavoprotein subunit: FQU76_21400, FQU76_22645, FQU76_31320; succinate dehydrogenase iron-sulfur subunit: FQU76_21395, FQU76_22640, FQU76_31325; succinate dehydrogenase cytochrome b subunit: sdhC (FQU76_21410), FQU76_31315; succinate dehydrogenase membrane anchor subunit: FQU76_21405.
9) Fumarate <=> (S)-Malate. (S)-Malate <=> Fumarate + H2O (R01082, EC 4.2.1.2). Catalysed by fumarate hydratase, class I: FQU76_22505; fumarate hydratase, class II: FQU76_22495.
10) (S)-Malate <=> Oxaloacetate. (S)-Malate + NAD+ <=> Oxaloacetate + NADH + H+ (R00342, EC 1.1.1.37). Catalysed by malate dehydrogenase: FQU76_21265.

[Reaction sequence 3]
1) beta-D-Glucose 6-phosphate <=> D-Glucono-1,5-lactone 6-phosphate. beta-D-Glucose 6-phosphate + NADP+ <=> D-Glucono-1,5-lactone 6-phosphate + NADPH + H+ (R02736, EC 1.1.1.363, 1.1.1.49). Catalysed by glucose-6-phosphate 1-dehydrogenase: FQU76_06290. Alternatively: beta-D-Glucose 6-phosphate + NAD+ <=> D-Glucono-1,5-lactone 6-phosphate + NADH + H+ (R10907, EC 1.1.1.363). Catalysed by glucose-6-phosphate 1-dehydrogenase: FQU76_06290.
2) D-Glucono-1,5-lactone 6-phosphate <=> 6-Phospho-D-gluconate. D-Glucono-1,5-lactone 6-phosphate + H2O <=> 6-Phospho-D-gluconate (R02035, EC 3.1.1.31). Catalysed by 6-phosphogluconolactonase: pgl (FQU76_06300).
3) 6-Phospho-D-gluconate <=> D-Ribulose 5-phosphate. 6-Phospho-D-gluconate + NADP+ <=> D-Ribulose 5-phosphate + CO2 + NADPH + H+ (R01528, EC 1.1.1.44). Catalysed by 6-phosphogluconate dehydrogenase: gnd (FQU76_16460), gndA (FQU76_31185). Alternatively: 6-Phospho-D-gluconate + NAD+ <=> D-Ribulose 5-phosphate + CO2 + NADH + H+ (R10221, EC 1.1.1.343). Catalysed by 6-phosphogluconate dehydrogenase: gnd, gndA.
4) D-Ribulose 5-phosphate <=> D-Xylulose 5-phosphate (R01529, EC 5.1.3.1). Catalysed by ribulose-phosphate 3-epimerase: rpe (FQU76_04115).
5) From the product of step 3: D-Ribulose 5-phosphate <=> D-Ribose 5-phosphate. D-Ribose 5-phosphate <=> D-Ribulose 5-phosphate (R01056, EC 5.3.1.6). Catalysed by ribose 5-phosphate isomerase B: FQU76_09570.
6) D-Ribose 5-phosphate + D-Xylulose 5-phosphate <=> Sedoheptulose 7-phosphate + D-Glyceraldehyde 3-phosphate. Sedoheptulose 7-phosphate + D-Glyceraldehyde 3-phosphate <=> D-Ribose 5-phosphate + D-Xylulose 5-phosphate (R01641, EC 2.2.1.1). Catalysed by transketolase: FQU76_02875, FQU76_06280.
7) Sedoheptulose 7-phosphate + D-Glyceraldehyde 3-phosphate <=> D-Erythrose 4-phosphate + D-Fructose 6-phosphate (R08575, EC 2.2.1.2). Catalysed by transaldolase: tal (FQU76_06285).
8) D-Erythrose 4-phosphate + D-Xylulose 5-phosphate <=> D-Fructose 6-phosphate + D-Glyceraldehyde 3-phosphate. D-Fructose 6-phosphate + D-Glyceraldehyde 3-phosphate <=> D-Erythrose 4-phosphate + D-Xylulose 5-phosphate (R01067, EC 2.2.1.1). Catalysed by transketolase: FQU76_02875, FQU76_06280.
9) D-Fructose 6-phosphate <=> alpha-D-Glucose 6-phosphate. alpha-D-Glucose 6-phosphate <=> D-Fructose 6-phosphate (R13199, EC 5.3.1.9). Catalysed by glucose-6-phosphate isomerase: FQU76_06315.
10) alpha-D-Glucose 6-phosphate <=> beta-D-Glucose 6-phosphate (R02739, EC 5.3.1.9). Catalysed by glucose-6-phosphate isomerase: FQU76_06315.

[Reaction sequence 4]
1) Pyruvate <=> (S)-2-Acetolactate. (S)-2-Acetolactate + CO2 <=> 2 Pyruvate (R00226, EC 2.2.1.6). Catalysed by acetolactate synthase I/II/III large subunit: FQU76_10235, FQU76_24575; acetolactate synthase I/III small subunit: ilvN (FQU76_24580).
2) (S)-2-Acetolactate <=> 3-Hydroxy-3-methyl-2-oxobutanoic acid (R05071, EC 1.1.1.86). Catalysed by ketol-acid reductoisomerase: ilvC (FQU76_24585).
3) 3-Hydroxy-3-methyl-2-oxobutanoic acid => (R)-2,3-Dihydroxy-3-methylbutanoate. (R)-2,3-Dihydroxy-3-methylbutanoate + NADP+ <=> 3-Hydroxy-3-methyl-2-oxobutanoic acid + NADPH + H+ (R04440, EC 1.1.1.86). Catalysed by ketol-acid reductoisomerase: ilvC.
  Alternative to steps 2-3: (S)-2-Acetolactate => (R)-2,3-Dihydroxy-3-methylbutanoate. (R)-2,3-Dihydroxy-3-methylbutanoate + NADP+ <=> (S)-2-Acetolactate + NADPH + H+ (R04439, EC 1.1.1.86). Catalysed by ketol-acid reductoisomerase: ilvC.
4) (R)-2,3-Dihydroxy-3-methylbutanoate <=> 3-Methyl-2-oxobutanoic acid. (R)-2,3-Dihydroxy-3-methylbutanoate <=> 3-Methyl-2-oxobutanoic acid + H2O (R04441, EC 4.2.1.9). Catalysed by dihydroxy-acid dehydratase: ilvD (FQU76_19665).
5) 3-Methyl-2-oxobutanoic acid <=> L-Valine. L-Valine + 2-Oxoglutarate <=> 3-Methyl-2-oxobutanoic acid + L-Glutamate (R01214, EC 2.6.1.42). Catalysed by branched-chain amino acid aminotransferase: FQU76_04485, FQU76_24655.
6) New starting compound: 2-Oxobutanoate <=> (S)-2-Aceto-2-hydroxybutanoate. Pyruvate + 2-Oxobutanoate <=> (S)-2-Aceto-2-hydroxybutanoate + CO2 (R08648, EC 2.2.1.6). Catalysed by acetolactate synthase I/II/III large subunit: FQU76_10235, FQU76_24575; acetolactate synthase I/III small subunit: ilvN.
7) (S)-2-Aceto-2-hydroxybutanoate <=> (R)-3-Hydroxy-3-methyl-2-oxopentanoate (R05069, EC 1.1.1.86). Catalysed by ketol-acid reductoisomerase: ilvC.
8) (R)-3-Hydroxy-3-methyl-2-oxopentanoate => (R)-2,3-Dihydroxy-3-methylpentanoate. (R)-2,3-Dihydroxy-3-methylpentanoate + NADP+ <=> (R)-3-Hydroxy-3-methyl-2-oxopentanoate + NADPH + H+ (R05068, EC 1.1.1.86). Catalysed by ketol-acid reductoisomerase: ilvC.
9) (R)-2,3-Dihydroxy-3-methylpentanoate <=> (S)-3-Methyl-2-oxopentanoic acid. (R)-2,3-Dihydroxy-3-methylpentanoate <=> (S)-3-Methyl-2-oxopentanoic acid + H2O (R05070, EC 4.2.1.9). Catalysed by dihydroxy-acid dehydratase: ilvD.
10) (S)-3-Methyl-2-oxopentanoic acid <=> L-Isoleucine. L-Isoleucine + 2-Oxoglutarate <=> (S)-3-Methyl-2-oxopentanoic acid + L-Glutamate (R02199, EC 2.6.1.42). Catalysed by branched-chain amino acid aminotransferase: FQU76_04485, FQU76_24655.

[Reaction sequence 5]
1) 5-Phospho-alpha-D-ribose 1-diphosphate + L-Glutamine <=> 5-Phosphoribosylamine. 5-Phosphoribosylamine + Diphosphate + L-Glutamate <=> L-Glutamine + 5-Phospho-alpha-D-ribose 1-diphosphate + H2O (R01072, EC 2.4.2.14). Catalysed by amidophosphoribosyltransferase: FQU76_15515.
2) 5-Phosphoribosylamine <=> 5'-Phosphoribosylglycinamide. ATP + 5-Phosphoribosylamine + Glycine <=> ADP + Orthophosphate + 5'-Phosphoribosylglycinamide (R04144, EC 6.3.4.13). Catalysed by phosphoribosylamine---glycine ligase: purD (FQU76_15610).
3) 5'-Phosphoribosylglycinamide <=> 5'-Phosphoribosyl-N-formylglycinamide. 10-Formyltetrahydrofolate + 5'-Phosphoribosylglycinamide <=> Tetrahydrofolate + 5'-Phosphoribosyl-N-formylglycinamide (R04325, EC 2.1.2.2). Catalysed by phosphoribosylglycinamide formyltransferase 1: FQU76_21235.
4) 5'-Phosphoribosyl-N-formylglycinamide <=> 2-(Formamido)-N1-(5'-phosphoribosyl)acetamidine. ATP + 5'-Phosphoribosyl-N-formylglycinamide + L-Glutamine + H2O <=> ADP + Orthophosphate + 2-(Formamido)-N1-(5'-phosphoribosyl)acetamidine + L-Glutamate (R04463, EC 6.3.5.3). Catalysed by phosphoribosylformylglycinamidine synthase subunit PurS: purS (FQU76_15550); phosphoribosylformylglycinamidine synthase subunit PurQ / glutaminase: purQ (FQU76_15545); phosphoribosylformylglycinamidine synthase subunit PurL: purL (FQU76_15540).
5) 2-(Formamido)-N1-(5'-phosphoribosyl)acetamidine <=> Aminoimidazole ribotide. ATP + 2-(Formamido)-N1-(5'-phosphoribosyl)acetamidine <=> ADP + Orthophosphate + Aminoimidazole ribotide (R04208, EC 6.3.3.1). Catalysed by phosphoribosylformylglycinamidine cyclo-ligase: FQU76_15510.
6) Aminoimidazole ribotide <=> 5-Carboxyamino-1-(5-phospho-D-ribosyl)imidazole. ATP + Aminoimidazole ribotide + HCO3- <=> ADP + Orthophosphate + 5-Carboxyamino-1-(5-phospho-D-ribosyl)imidazole (R07404, EC 6.3.4.18). Catalysed by 5-(carboxyamino)imidazole ribonucleotide synthase: FQU76_11540.
7) 5-Carboxyamino-1-(5-phospho-D-ribosyl)imidazole <=> 1-(5-Phospho-D-ribosyl)-5-amino-4-imidazolecarboxylate (R07405, EC 5.4.99.18). Catalysed by 5-(carboxyamino)imidazole ribonucleotide mutase: purE (FQU76_11535).
8) 1-(5-Phospho-D-ribosyl)-5-amino-4-imidazolecarboxylate <=> 1-(5'-Phosphoribosyl)-5-amino-4-(N-succinocarboxamide)-imidazole. ATP + 1-(5-Phospho-D-ribosyl)-5-amino-4-imidazolecarboxylate + L-Aspartate <=> ADP + Orthophosphate + 1-(5'-Phosphoribosyl)-5-amino-4-(N-succinocarboxamide)-imidazole (R04591, EC 6.3.2.6). Catalysed by phosphoribosylaminoimidazole-succinocarboxamide synthase: FQU76_15595.
9) 1-(5'-Phosphoribosyl)-5-amino-4-(N-succinocarboxamide)-imidazole <=> 1-(5'-Phosphoribosyl)-5-amino-4-imidazolecarboxamide. 1-(5'-Phosphoribosyl)-5-amino-4-(N-succinocarboxamide)-imidazole <=> Fumarate + 1-(5'-Phosphoribosyl)-5-amino-4-imidazolecarboxamide (R04559, EC 4.3.2.2). Catalysed by adenylosuccinate lyase: FQU76_03270.
10) 1-(5'-Phosphoribosyl)-5-amino-4-imidazolecarboxamide <=> 1-(5'-Phosphoribosyl)-5-formamido-4-imidazolecarboxamide. 10-Formyltetrahydrofolate + 1-(5'-Phosphoribosyl)-5-amino-4-imidazolecarboxamide <=> Tetrahydrofolate + 1-(5'-Phosphoribosyl)-5-formamido-4-imidazolecarboxamide (R04560, EC 2.1.2.3). Catalysed by phosphoribosylaminoimidazolecarboxamide formyltransferase / IMP cyclohydrolase: purH (FQU76_21240).
11) 1-(5'-Phosphoribosyl)-5-formamido-4-imidazolecarboxamide <=> IMP. IMP + H2O <=> 1-(5'-Phosphoribosyl)-5-formamido-4-imidazolecarboxamide (R01127, EC 3.5.4.10). Catalysed by phosphoribosylaminoimidazolecarboxamide formyltransferase / IMP cyclohydrolase: purH.

[Reaction sequence 6]
1) alpha-D-Glucose <=> alpha-D-Glucose 6-phosphate. ATP + alpha-D-Glucose <=> ADP + alpha-D-Glucose 6-phosphate (R01786, EC 2.7.1.2). Catalysed by glucokinase: FQU76_02100, FQU76_07230, FQU76_14275, FQU76_28005. Alternatively: Polyphosphate + alpha-D-Glucose <=> Polyphosphate + alpha-D-Glucose 6-phosphate (R02189, EC 2.7.1.63). Catalysed by polyphosphate glucokinase: FQU76_22560.
2) alpha-D-Glucose 6-phosphate <=> D-Fructose 6-phosphate. Reaction R13199 (FQU76_06315), as in step 9 of reaction sequence 3.
3) D-Fructose 6-phosphate <=> D-Fructose 1,6-bisphosphate. ATP + D-Fructose 6-phosphate <=> ADP + D-Fructose 1,6-bisphosphate (R00756, EC 2.7.1.11). Catalysed by ATP-dependent phosphofructokinase / diphosphate-dependent phosphofructokinase: FQU76_03170, FQU76_07195, FQU76_24055.
4) D-Fructose 1,6-bisphosphate <=> Glycerone phosphate + D-Glyceraldehyde 3-phosphate (R01068, EC 4.1.2.13). Catalysed by fructose-bisphosphate aldolase, class II: FQU76_14290, fbaA (FQU76_17725).
5) Glycerone phosphate <=> D-Glyceraldehyde 3-phosphate. D-Glyceraldehyde 3-phosphate <=> Glycerone phosphate (R01015, EC 5.3.1.1). Catalysed by triosephosphate isomerase (TIM): FQU76_06330.
6) D-Glyceraldehyde 3-phosphate <=> 3-Phospho-D-glyceroyl phosphate. D-Glyceraldehyde 3-phosphate + Orthophosphate + NAD+ <=> 3-Phospho-D-glyceroyl phosphate + NADH + H+ (R01061, EC 1.2.1.12). Catalysed by glyceraldehyde 3-phosphate dehydrogenase (phosphorylating): gap (FQU76_06340), FQU76_30520.
7) 3-Phospho-D-glyceroyl phosphate <=> 3-Phospho-D-glycerate. ATP + 3-Phospho-D-glycerate <=> ADP + 3-Phospho-D-glyceroyl phosphate (R01512, EC 2.7.2.3). Catalysed by phosphoglycerate kinase: FQU76_06335.
8) 3-Phospho-D-glycerate <=> 2-Phospho-D-glycerate. 2-Phospho-D-glycerate <=> 3-Phospho-D-glycerate (R01518, EC 5.4.2.11). Catalysed by 2,3-bisphosphoglycerate-dependent phosphoglycerate mutase: FQU76_14730.
9) 2-Phospho-D-glycerate <=> Phosphoenolpyruvate. 2-Phospho-D-glycerate <=> Phosphoenolpyruvate + H2O (R00658, EC 4.2.1.11). Catalysed by enolase 1/2/3: FQU76_12095.
10) Phosphoenolpyruvate <=> Pyruvate. ATP + Pyruvate <=> ADP + Phosphoenolpyruvate (R00200, EC 2.7.1.40). Catalysed by pyruvate kinase: pyk (FQU76_06610), pyk (FQU76_24040).

[Reaction sequence 7]
1) 5-Phospho-alpha-D-ribose 1-diphosphate <=> 1-(5-Phospho-D-ribosyl)-ATP. 1-(5-Phospho-D-ribosyl)-ATP + Diphosphate <=> ATP + 5-Phospho-alpha-D-ribose 1-diphosphate (R01071, EC 2.4.2.17). Catalysed by ATP phosphoribosyltransferase: FQU76_04005.
2) 1-(5-Phospho-D-ribosyl)-ATP <=> Phosphoribosyl-AMP. 1-(5-Phospho-D-ribosyl)-ATP + H2O <=> Phosphoribosyl-AMP + Diphosphate (R04035, EC 3.6.1.31). Catalysed by phosphoribosyl-ATP pyrophosphohydrolase: FQU76_04010.
3) Phosphoribosyl-AMP <=> 5-(5-Phospho-D-ribosylaminoformimino)-1-(5-phosphoribosyl)-imidazole-4-carboxamide. Phosphoribosyl-AMP + H2O <=> 5-(5-Phospho-D-ribosylaminoformimino)-1-(5-phosphoribosyl)-imidazole-4-carboxamide (R04037, EC 3.5.4.19). Catalysed by phosphoribosyl-AMP cyclohydrolase: hisI (FQU76_06835).
4) 5-(5-Phospho-D-ribosylaminoformimino)-1-(5-phosphoribosyl)-imidazole-4-carboxamide <=> N-(5'-Phospho-D-1'-ribulosylformimino)-5-amino-1-(5''-phospho-D-ribosyl)-4-imidazolecarboxamide (R04640, EC 5.3.1.16). Catalysed by phosphoribosyl isomerase A: priA (FQU76_06850).
5) N-(5'-Phospho-D-1'-ribulosylformimino)-5-amino-1-(5''-phospho-D-ribosyl)-4-imidazolecarboxamide <=> D-erythro-1-(Imidazol-4-yl)glycerol 3-phosphate. N-(5'-Phospho-D-1'-ribulosylformimino)-5-amino-1-(5''-phospho-D-ribosyl)-4-imidazolecarboxamide + L-Glutamine <=> D-erythro-1-(Imidazol-4-yl)glycerol 3-phosphate + 1-(5'-Phosphoribosyl)-5-amino-4-imidazolecarboxamide + L-Glutamate (R04558, EC 4.3.2.10). Catalysed by imidazole glycerol-phosphate synthase subunit HisF: hisF (FQU76_06845); imidazole glycerol-phosphate synthase subunit HisH: hisH (FQU76_06855).
6) D-erythro-1-(Imidazol-4-yl)glycerol 3-phosphate <=> 3-(Imidazol-4-yl)-2-oxopropyl phosphate. D-erythro-1-(Imidazol-4-yl)glycerol 3-phosphate <=> 3-(Imidazol-4-yl)-2-oxopropyl phosphate + H2O (R03457, EC 4.2.1.19). Catalysed by imidazoleglycerol-phosphate dehydratase: hisB (FQU76_06860).
7) 3-(Imidazol-4-yl)-2-oxopropyl phosphate <=> L-Histidinol phosphate. L-Histidinol phosphate + 2-Oxoglutarate <=> 3-(Imidazol-4-yl)-2-oxopropyl phosphate + L-Glutamate (R03243, EC 2.6.1.9). Catalysed by histidinol-phosphate aminotransferase: FQU76_06000, FQU76_06865, hisC (FQU76_16190).
8) L-Histidinol phosphate <=> L-Histidinol. L-Histidinol phosphate + H2O <=> L-Histidinol + Orthophosphate (R03013, EC 3.1.3.15). Catalysed by histidinol-phosphatase: hisN (FQU76_23160), hisN (FQU76_30790).
9) L-Histidinol <=> L-Histidinal. L-Histidinol + NAD+ <=> L-Histidinal + NADH + H+ (R03012, EC 1.1.1.23). Catalysed by histidinol dehydrogenase: hisD (FQU76_06870).
10) L-Histidinal <=> L-Histidine. L-Histidinal + H2O + NAD+ <=> L-Histidine + NADH + H+ (R01163, EC 1.1.1.23). Catalysed by histidinol dehydrogenase: hisD.

[Reaction sequence 8]
1) L-Aspartate <=> 4-Phospho-L-aspartate. ATP + L-Aspartate <=> ADP + 4-Phospho-L-aspartate (R00480, EC 2.7.2.4). Catalysed by aspartate kinase: FQU76_18000.
2) 4-Phospho-L-aspartate <=> L-Aspartate 4-semialdehyde. L-Aspartate 4-semialdehyde + Orthophosphate + NADP+ <=> 4-Phospho-L-aspartate + NADPH + H+ (R02291, EC 1.2.1.11). Catalysed by aspartate-semialdehyde dehydrogenase: FQU76_09630, FQU76_18005.
3) L-Aspartate 4-semialdehyde <=> (2S,4S)-4-Hydroxy-2,3,4,5-tetrahydrodipicolinate. L-Aspartate 4-semialdehyde + Pyruvate <=> (2S,4S)-4-Hydroxy-2,3,4,5-tetrahydrodipicolinate + H2O (R10147, EC 4.3.3.7). Catalysed by 4-hydroxy-tetrahydrodipicolinate synthase: dapA (FQU76_25595), FQU76_29955.
4) (2S,4S)-4-Hydroxy-2,3,4,5-tetrahydrodipicolinate <=> 2,3,4,5-Tetrahydrodipicolinate. 2,3,4,5-Tetrahydrodipicolinate + NAD+ + H2O <=> (2S,4S)-4-Hydroxy-2,3,4,5-tetrahydrodipicolinate + NADH + H+ (R04198, EC 1.17.1.8). Catalysed by 4-hydroxy-tetrahydrodipicolinate reductase: FQU76_25570. Alternatively: 2,3,4,5-Tetrahydrodipicolinate + NADP+ + H2O <=> (2S,4S)-4-Hydroxy-2,3,4,5-tetrahydrodipicolinate + NADPH + H+ (R04199, EC 1.17.1.8). Catalysed by 4-hydroxy-tetrahydrodipicolinate reductase: FQU76_25570.
5) 2,3,4,5-Tetrahydrodipicolinate <=> N-Succinyl-2-L-amino-6-oxoheptanedioate. Succinyl-CoA + 2,3,4,5-Tetrahydrodipicolinate + H2O <=> CoA + N-Succinyl-2-L-amino-6-oxoheptanedioate (R04365, EC 2.3.1.117). Catalysed by 2,3,4,5-tetrahydropyridine-2,6-dicarboxylate N-succinyltransferase: dapD (FQU76_06200).
6) N-Succinyl-2-L-amino-6-oxoheptanedioate <=> N-Succinyl-LL-2,6-diaminoheptanedioate. N-Succinyl-LL-2,6-diaminoheptanedioate + 2-Oxoglutarate <=> N-Succinyl-2-L-amino-6-oxoheptanedioate + L-Glutamate (R04475, EC 2.6.1.17). Catalysed by acetylornithine/N-succinyldiaminopimelate aminotransferase: FQU76_04655; N-succinyldiaminopimelate aminotransferase: FQU76_17690.
7) N-Succinyl-LL-2,6-diaminoheptanedioate <=> LL-2,6-Diaminoheptanedioate. N-Succinyl-LL-2,6-diaminoheptanedioate + H2O <=> Succinate + LL-2,6-Diaminoheptanedioate (R02734, EC 3.5.1.18). Catalysed by succinyl-diaminopimelate desuccinylase: FQU76_22790.
8) LL-2,6-Diaminoheptanedioate <=> meso-2,6-Diaminoheptanedioate (R02735, EC 5.1.1.7). Catalysed by diaminopimelate epimerase: FQU76_25835.
9) meso-2,6-Diaminoheptanedioate <=> L-Lysine. meso-2,6-Diaminoheptanedioate <=> L-Lysine + CO2 (R00451, EC 4.1.1.20). Catalysed by diaminopimelate decarboxylase: FQU76_11985, lysA (FQU76_23735), FQU76_27745, lysA (FQU76_32365), FQU76_33025.

[Reaction sequence 9]
1) L-Glutamate <=> L-Glutamyl-tRNA(Glu). tRNA(Glu) + L-Glutamate + ATP <=> L-Glutamyl-tRNA(Glu) + Diphosphate + AMP (R05578, EC 6.1.1.17). Catalysed by glutamyl-tRNA synthetase: FQU76_24790.
2) L-Glutamyl-tRNA(Glu) <=> (S)-4-Amino-5-oxopentanoate. L-Glutamyl-tRNA(Glu) + NADPH + H+ <=> (S)-4-Amino-5-oxopentanoate + tRNA(Glu) + NADP+ (R04109, EC 1.2.1.70). Catalysed by glutamyl-tRNA reductase: FQU76_19795.
3) (S)-4-Amino-5-oxopentanoate <=> 5-Aminolevulinate. 5-Aminolevulinate <=> (S)-4-Amino-5-oxopentanoate (R02272, EC 5.4.3.8). Catalysed by glutamate-1-semialdehyde 2,1-aminomutase: FQU76_01440, FQU76_12230, hemL (FQU76_20005).

Name of this pathway: Metabolic pathways - Streptomyces qinzhouensis
KEGG pathway sqz01100
Class: Pathway map
